Exchange and demand reactions in Varibaculum cambriense
Subsystem of 184870.0 (lanl/friendlyNets), a genome-scale metabolic model of Varibaculum cambriense. It holds 91 reactions.

Boundary reactions, extracellular space, both ways: H+; Fumarate; Succinate; L-methionine R-oxide; Pb; Glycine; ARSENOBETAINE; L-alanylglycine; ala-L-Thr-L; PPi; ala-L-glu-L; Salicin; L-Proline; Na+; Cd2+; GLUM; D-Fructose; Glycerol-3-phosphate; Cu2+; D-Mannitol; Cys-Gly; Fe2+; Maltose; Glycerol; Gly-Met; Phosphate; L-Methionine; Zn2+; ala-L-asp-L; Sucrose; Dulcose; Gly-Phe; D-Serine; L-Serine; Xylose; D-Methionine; N-Acetyl-D-glucosamine; L-Alanine; Gly-Cys; Ursin; XAN; Gly-Gln; L-Asparagine; Sorbitol; D-Alanine; D-Mannose; L-Lysine; K+; Gly-Tyr; Co2+; BET; Mn2+; L-Methionine S-oxide; Hg2+; Ala-Leu; D-Malate; gly-asp-L; D-Glucose; TRHL; gly-pro-L; Sulfate; Gly-Leu; Choline; gly-glu-L; Ala-Gln; Uracil; met-L-ala-L; gly-asn-L; Thymine; Ala-His; Thiamin; L-Inositol; Ala-Ala; H2O; Mg; fe3; O2; CO2.

Boundary reactions, cytosol, leaves the system: Biomass; glycogen(n-1); S-Adenosyl-4-methylthio-2-oxobutanoate.

Boundary reactions, extracellular space, enters the system: Folate; L-Tryptophan; GSH; Ca2+; 8-Amino-7-oxononanoate; Heme; Dephospho-CoA; Cl-; 1,2-Diacyl-sn-glycerol dioctadecanoyl.

Boundary reactions, extracellular space, leaves the system: 7-8-Diaminononanoate.